One subsystem of bin36.fa_assembly.RAST.mdl (vicru93/Community-scale-metabolic-modelling-in-AD), a genome-scale metabolic model of an organism or community that the file does not name: 8 reactions and 12 genes.
The model file names no subsystems; reactions are grouped by the subsystem or pathway that their identifiers have in BiGG, VMH, KEGG or MetaCyc, so a group may be only a fragment of its pathway.

1. Propanoyl-CoA:carbon-dioxide ligase (ADP-forming), EC 6.4.1.3
   ATP + Propionyl-CoA + H2CO3 -> ADP + Phosphate + H+ + D-methylmalonyl-CoA  (cytosol)
   Genes: bin36.fa_assembly.RAST.CDS.575
   Rhea 23723; KEGG R01859; MetaNetX MNXR103100

2. (2S,3S)-3-hydroxy-2-methylbutanoyl-CoA:NAD+ oxidoreductase, EC 1.1.1.35, 1.1.1.178
   NAD + 2-methyl-3-hydroxy-butyryl-CoA <-> NADH + H+ + 2-Methylacetoacetyl-CoA  (cytosol)
   Genes: bin36.fa_assembly.RAST.CDS.315 and bin36.fa_assembly.RAST.CDS.1502
   Rhea 13284; KEGG R04203; MetaNetX MNXR100550

3. acetyl-CoA:propanoyl-CoA 2-C-acetyltransferase, EC 2.3.1.16, 2.3.1.9
   Acetyl-CoA + Propionyl-CoA <-> CoA + 2-Methylacetoacetyl-CoA  (cytosol)
   Genes: bin36.fa_assembly.RAST.CDS.1500
   Rhea 30722; KEGG R00927; MetaNetX MNXR95195

4. L-Isoleucine:2-oxoglutarate aminotransferase, EC 2.6.1.42
   2-Oxoglutarate + L-Isoleucine <-> L-Glutamate + 3MOP  (cytosol)
   Genes: bin36.fa_assembly.RAST.CDS.1598 and bin36.fa_assembly.RAST.CDS.1598_mRNA
   Rhea 24804; KEGG R02199; MetaNetX MNXR96228

5. L-Valine:2-oxoglutarate aminotransferase, EC 2.6.1.6, 2.6.1.42
   2-Oxoglutarate + L-Valine <-> L-Glutamate + 3-Methyl-2-oxobutanoate  (cytosol)
   Genes: bin36.fa_assembly.RAST.CDS.1598 and bin36.fa_assembly.RAST.CDS.1598_mRNA
   Rhea 24816; KEGG R01214; MetaNetX MNXR96230

6. L-Leucine:2-oxoglutarate aminotransferase, EC 2.6.1.6, 2.6.1.67, 2.6.1.42
   2-Oxoglutarate + L-Leucine <-> L-Glutamate + 4MOP  (cytosol)
   Genes: bin36.fa_assembly.RAST.CDS.1598 and bin36.fa_assembly.RAST.CDS.1598_mRNA
   Rhea 18324; KEGG R01090; MetaNetX MNXR96229

7. (S)-3-Hydroxyisobutyryl-CoA hydro-lyase, EC 4.2.1.17
   H2O + Methacrylyl-CoA <-> (S)-3-Hydroxyisobutyryl-CoA  (cytosol)
   Genes: bin36.fa_assembly.RAST.CDS.1501_mRNA and bin36.fa_assembly.RAST.CDS.1104 and bin36.fa_assembly.RAST.CDS.1501 and bin36.fa_assembly.RAST.CDS.78 and bin36.fa_assembly.RAST.CDS.1104_mRNA and bin36.fa_assembly.RAST.CDS.78_mRNA
   KEGG R04224; MetaNetX MNXR138263

8. (2S,3S)-3-Hydroxy-2-methylbutanoyl-CoA hydro-liase, EC 4.2.1.17
   2-methyl-3-hydroxy-butyryl-CoA <-> H2O + Tiglyl-CoA  (cytosol)
   Genes: bin36.fa_assembly.RAST.CDS.1501_mRNA and bin36.fa_assembly.RAST.CDS.1104 and bin36.fa_assembly.RAST.CDS.1501 and bin36.fa_assembly.RAST.CDS.78 and bin36.fa_assembly.RAST.CDS.1104_mRNA and bin36.fa_assembly.RAST.CDS.78_mRNA
   Rhea 31122; KEGG R04204; MetaNetX MNXR97894

Subsystem: Valine, leucine and isoleucine degradation